One subsystem of AGORA 1.03 Faecalibacterium cf. prausnitzii KLE1255, a genome-scale metabolic model of Faecalibacterium cf. prausnitzii KLE1255: 18 reactions and 2 genes.

1. Hydrolysis of L-alanyl-L-aspartate
   L-alanyl-L-aspartate + Water ⇌ L-alanine + L-aspartate(1-)  (cytosol)
   Genes: 748224.3.peg.1457 or 748224.3.peg.272

2. Hydrolysis of L-alanyl-L-glutamine
   L-alanyl-L-glutamine + Water ⇌ L-alanine + L-glutamine  (cytosol)
   Genes: 748224.3.peg.1457 or 748224.3.peg.272

3. Hydrolysis of L-alanyl-L-glutamate
   L-alanyl-L-glutamate + Water ⇌ L-alanine + L-glutamate(1-)  (cytosol)
   Genes: 748224.3.peg.1457 or 748224.3.peg.272

4. Hydrolysis of L-alanylglycine
   L-alanylglycine + Water ⇌ L-alanine + Glycine  (cytosol)
   Genes: 748224.3.peg.1457 or 748224.3.peg.272

5. Hydrolysis of L-alanyl-L-histidine
   L-alanyl-L-histidine + Water ⇌ L-alanine + L-histidine  (cytosol)
   Genes: 748224.3.peg.1457 or 748224.3.peg.272

6. Hydrolysis of L-alanyl-L-leucine
   L-alanyl-L-leucine + Water ⇌ L-alanine + L-leucine  (cytosol)
   Genes: 748224.3.peg.1457 or 748224.3.peg.272

7. Hydrolysis of L-alanyl-L-threonine
   L-alanyl-L-threonine + Water ⇌ L-alanine + L-threonine  (cytosol)
   Genes: 748224.3.peg.1457 or 748224.3.peg.272

8. Hydrolysis of L-methionyl-L-alanine
   Water + L-methionyl-L-alanine ⇌ L-alanine + L-methionine  (cytosol)
   Genes: 748224.3.peg.1457 or 748224.3.peg.272

9. Hydrolysis of Glycyl-L-methionine
   Glycyl-L-methionine + Water ⇌ Glycine + L-methionine  (cytosol)
   Genes: 748224.3.peg.1457 or 748224.3.peg.272

10. Hydrolysis of Glycyl-L-asparagine
   Glycyl-L-asparagine + Water ⇌ L-asparagine + Glycine  (cytosol)
   Genes: 748224.3.peg.1457 or 748224.3.peg.272

11. Hydrolysis of Glycyl-L-aspartate
   Glycyl-L-aspartate + Water ⇌ L-aspartate(1-) + Glycine  (cytosol)
   Genes: 748224.3.peg.1457 or 748224.3.peg.272

12. Hydrolysis of Glycyl-L-glutamine
   Glycyl-L-glutamine + Water ⇌ L-glutamine + Glycine  (cytosol)
   Genes: 748224.3.peg.1457 or 748224.3.peg.272

13. Hydrolysis of Glycyl-L-glutamate
   Glycyl-L-glutamate + Water ⇌ L-glutamate(1-) + Glycine  (cytosol)
   Genes: 748224.3.peg.1457 or 748224.3.peg.272

14. Hydrolysis of Glycylleucine, EC 3.4.11.2
   Glycylleucine + Water ⇌ Glycine + L-leucine  (cytosol)
   Genes: 748224.3.peg.1457 or 748224.3.peg.272

15. Hydrolysis of Glycylphenylalanine, EC 3.4.11.2, 3.4.13
   Glycylphenylalanine + Water ⇌ Glycine + L-phenylalanine  (cytosol)
   Genes: 748224.3.peg.1457 or 748224.3.peg.272

16. Hydrolysis of Prolylglycine, EC 3.4.13.18
   Glycylproline + Water ⇌ Glycine + L-proline  (cytosol)
   Genes: 748224.3.peg.1457 or 748224.3.peg.272

17. Hydrolysis of Glycyl-L-tyrosine
   Glycyl-L-tyrosine + Water ⇌ Glycine + L-tyrosine  (cytosol)
   Genes: 748224.3.peg.1457 or 748224.3.peg.272

18. Gly-Cys aminopeptidase
   Gly-Cys + Water → L-cysteine + Glycine  (cytosol)
   Genes: 748224.3.peg.1457 or 748224.3.peg.272

Subsystem: Peptide metabolism